Benzoate degradation in Escherichia coli Xuzhou21
Subsystem of Path2Models BMID000000142844, a genome-scale metabolic model of Escherichia coli Xuzhou21. It holds 9 reactions and 12 genes.
The model assigns no subsystems; reactions are grouped by the KEGG pathway of their KEGG reaction, so a group may be only a fragment of its pathway. Arrows are two-way because the pipeline did not curate directions.

reaction | equation | compartment | EC | gene rule | PMID
(S)-3-Hydroxybutanoyl-CoA hydro-lyase | H2O + crotonoyl-CoA(4-) ⇌ (S)-3-hydroxybutanoyl-CoA(4-) | intracellular | 4.2.1.-, 4.2.1.116, 4.2.1.17, 4.2.1.55 | CDCO157_2989 or CDCO157_4512 | -
(S)-3-Hydroxybutanoyl-CoA:NADP+ oxidoreductase | H(+) + acetoacetyl-CoA(4-) + NADPH ⇌ (S)-3-hydroxybutanoyl-CoA(4-) + NADP(+) | intracellular | 1.1.1.157, 1.1.1.35 | CDCO157_2989 or CDCO157_4512 | -
Acetyl-CoA:acetyl-CoA C-acetyltransferase | CoA + acetoacetyl-CoA(4-) ⇌ 2 acetyl-CoA(4-) | intracellular | 2.3.1.16, 2.3.1.9 | CDCO157_3456 | -
Succinyl-CoA:acetyl-CoA C-acyltransferase | CoA + 3-oxoadipyl-CoA(5-) ⇌ acetyl-CoA(4-) + succinyl-CoA(5-) | intracellular | 2.3.1.-, 2.3.1.16, 2.3.1.174 | CDCO157_2990 | -
acetaldehyde:NAD+ oxidoreductase (CoA-acetylating) | H(+) + NADH(2-) + acetyl-CoA(4-) ⇌ CoA + acetaldehyde + NAD(+) | intracellular | 1.2.1.10 | CDCO157_0394 or CDCO157_1670 or CDCO157_3082 | -
4-hydroxy-2-oxopentanoate pyruvate-lyase (acetaldehyde-forming) | pyruvate + acetaldehyde ⇌ 4-hydroxy-2-oxopentanoate | intracellular | 4.1.3.39 | CDCO157_0395 | -
R02601 | H2O + 2-Hydroxy-2,4-pentadienoate ⇌ 4-hydroxy-2-oxopentanoate | intracellular | 4.2.1.-, 4.2.1.80 | CDCO157_0393 | -
benzene,NADH:oxygene 1,2-oxidoreductase | H(+) + NADH(2-) + benzene + dioxygen ⇌ cis-1,2-dihydrobenzene-1,2-diol + NAD(+) | intracellular | 1.14.12.3 | CDCO157_3173 or CDCO157_3175 | -
R03966 | (3E)-2-oxohex-3-enedioate ⇌ (3E)-2-oxohex-3-enedioate | intracellular | 5.3.2.-, 5.3.2.6 | CDCO157_1908 | -